filtered-Reactions.tbl (DriesClose/Validation-PaRMMoSaHN): L-leucine degradation V (oxidative Stickland reaction)
Organism: an organism or community that the file does not name
3 reactions and 1 gene.

1. L-Leucine:2-oxoglutarate aminotransferase, EC 2.6.1.42
   2-Oxoglutarate + L-Leucine <=> L-Glutamate + 4MOP  (cytosol)
   Genes: KMAKEL_03075

2. L-Valine:2-oxoglutarate aminotransferase, EC 2.6.1.42
   2-Oxoglutarate + L-Valine <=> L-Glutamate + 3-Methyl-2-oxobutanoate  (cytosol)
   Genes: KMAKEL_03075

3. L-Isoleucine:2-oxoglutarate aminotransferase, EC 2.6.1.42
   2-Oxoglutarate + L-Isoleucine <=> L-Glutamate + 3MOP  (cytosol)
   Genes: KMAKEL_03075